ModelinRefCondition_asn_L_c (bgoli/cbmpy-dev): Inorganic Ion Transport and Metabolism
Organism: an organism or community that the file does not name
11 reactions.
The model file names no subsystems; reactions are grouped by the subsystem or pathway that their identifiers have in BiGG, VMH, KEGG or MetaCyc, so a group may be only a fragment of its pathway.

reaction | equation | compartment | EC | gene rule | PMID
FE2abcpp: iron (II) transport via ABC system (periplasm) | ATP [cytosol] + H2O [cytosol] + Fe2+ [periplasm] -> ADP [cytosol] + H+ [cytosol] + Phosphate [cytosol] + Fe2+ [cytosol] | several | - | - | -
COBALT2abcpp: Cobalt (Co+2) ABC transporter (periplasm) | ATP [cytosol] + H2O [cytosol] + Co2+ [cytosol] -> ADP [cytosol] + H+ [cytosol] + Phosphate [cytosol] + Co2+ [periplasm] | several | - | - | -
SULabcpp: sulfate transport via ABC system (periplasm) | ATP [cytosol] + H2O [cytosol] + Sulfate [periplasm] -> ADP [cytosol] + H+ [cytosol] + Phosphate [cytosol] + Sulfate [cytosol] | several | 3.6.3.25 | - | -
NAt3pp: sodium transport out via proton antiport (cytoplasm to periplasm) | H+ [periplasm] + Sodium [cytosol] <-> H+ [cytosol] + Sodium [periplasm] | several | - | - | -
PIuabcpp: phosphate transport via ABC system (uptake, periplasm) | ATP [cytosol] + H2O [cytosol] + Phosphate [periplasm] -> ADP [cytosol] + H+ [cytosol] + 2 Phosphate [cytosol] | several | 3.6.3.27 | - | -
NH4tpp: ammonia ireversible transport (periplasm) | H+ [periplasm] + Ammonium [periplasm] -> H+ [cytosol] + Ammonium [cytosol] | several | - | - | -
CA2t3pp: calcium (Ca+2) transport out via proton antiport (periplasm) | H+ [periplasm] + Calcium [cytosol] -> H+ [cytosol] + Calcium [periplasm] | several | - | - | -
MG2tpp: magnesium (+2) transport in via P-type Atpase | ATP [cytosol] + H2O [cytosol] + magnesium [periplasm] -> ADP [cytosol] + H+ [cytosol] + Phosphate [cytosol] + magnesium [cytosol] | several | - | - | -
MOBDabcpp: molybdate transport via ABC system (periplasm) | ATP [cytosol] + H2O [cytosol] + Molybdate [periplasm] -> ADP [cytosol] + H+ [cytosol] + Phosphate [cytosol] + Molybdate [cytosol] | several | 3.6.3.29 | - | -
ZN2abcpp: Zinc (Zn+2) ABC transporter (periplasm) | ATP [cytosol] + H2O [cytosol] + Zinc [cytosol] -> ADP [cytosol] + H+ [cytosol] + Phosphate [cytosol] + Zinc [periplasm] | several | 3.6.3.5 | - | -
ZNabcpp: zinc (Zn+2) transport via ABC system (periplasm) | ATP [cytosol] + H2O [cytosol] + Zinc [periplasm] -> ADP [cytosol] + H+ [cytosol] + Phosphate [cytosol] + Zinc [cytosol] | several | 3.6.3.5 | - | -